Alternate Carbon source in an organism or community that the file does not name
Subsystem of SRR9219852.asm1 (Gibbons-Lab/2021_microbiome_course_data), a genome-scale metabolic model of an organism or community that the file does not name. It holds 3 reactions and 5 genes.
The model file names no subsystems; reactions are grouped by the subsystem or pathway that their identifiers have in BiGG, VMH, KEGG or MetaCyc, so a group may be only a fragment of its pathway.

1. D Galactosamine transport via PEPPyr  periplasm (GALAMPTSpp)
   D Galactosamine C6H13NO5 [periplasm] + Phosphoenolpyruvate [cytosol] => D Galactosamine 6 phosphate C6H14NO8P [cytosol] + Pyruvate [cytosol]
   Genes: k141_112_124 and k141_112_125 and k141_112_130

2. N Acetyl D Galactosamine 6 phosphate isomerase (GALAM6PISO), EC 5.3.1.-
   D Galactosamine 6 phosphate C6H14NO8P + H2O => Ammonium + D-Tagatose 6-phosphate  (cytosol)
   Genes: k141_112_123

3. Raffinose hydrolase (RAFHpp), EC 3.2.1.26
   H2O + Raffinose => D-Fructose + Melibiose  (periplasm)
   Genes: k141_92_99